One subsystem of AGORA2 Clostridium perfringens C str JGS1495, a genome-scale metabolic model of Clostridium perfringens C str JGS1495, version 2.01: 5 reactions and 5 genes.

1. Formate Dehydrogenase, EC 1.2.1.2
   Formate + NAD+ → CO2 + NADH  (cytosol)
   Genes: CPC_RS03470
   Rhea 15988; KEGG R00519; MetaNetX MNXR99475

2. Glyoxylate Oxidase
   glyoxylate + H2O + NAD+ → 2 H+ + NADH + oxalate(2-)  (cytosol)
   Genes: CPC_RS15815 or WP_003454429.1
   MetaNetX MNXR100304

3. tartronate semialdehyde reductase irreversible
   2-Hydroxy-3-oxopropanoate + H+ + NADH → D-glycerate + NAD+  (cytosol)
   Genes: CPC_RS04160 or CPC_RS04160

4. Glycerate Kinase, EC 2.7.1.165, 2.7.1.31
   ATP + D-glycerate → D-Glycerate 2-phosphate + ADP + H+  (cytosol)
   Genes: CPC_RS15775
   KEGG R08572; MetaNetX MNXR100329

5. tartronate semialdehyde reductase, NADP, EC 1.1.1.60
   2-Hydroxy-3-oxopropanoate + H+ + NADPH ⇌ D-glycerate + NADP+  (cytosol)
   Genes: CPC_RS04160 or CPC_RS04160
   MetaNetX MNXR6034

Genes: CPC_RS03470, CPC_RS15815, WP_003454429.1, CPC_RS15775, CPC_RS04160

Subsystem: Glyoxylate and dicarboxylate metabolism